Pathway: Fatty acid biosynthesis - Idiomarina sp. PL1-037
KEGG pathway idp00061
Organism: Idiomarina sp. PL1-037 (Prokaryotes > Bacteria > other Gammaproteobacteria > Idiomarina)
Genes are placed on KEGG's reference pathway by orthology. The organism may not use every step.
Class: Metabolism > Lipid metabolism

[Fatty acid biosynthesis, elongation (module M00083, complete in this genome)]
1. Acetyl-[acyl-carrier protein] + Malonyl-[acyl-carrier protein] => Acetoacetyl-[acp]. Acetyl-[acyl-carrier protein] + Malonyl-[acyl-carrier protein] <=> Acetoacetyl-[acp] + CO2 + Acyl-carrier protein (R04355, EC 2.3.1.41). Catalysed by 3-oxoacyl-[acyl-carrier-protein] synthase I: fabB (U0358_04765).
2. Acetoacetyl-[acp] <=> (3R)-3-Hydroxybutanoyl-[acyl-carrier protein]. (3R)-3-Hydroxybutanoyl-[acyl-carrier protein] + NADP+ <=> Acetoacetyl-[acp] + NADPH + H+ (R04533, EC 1.1.1.100). Catalysed by 3-oxoacyl-[acyl-carrier protein] reductase: U0358_05595, fabG (U0358_07170).
3. (3R)-3-Hydroxybutanoyl-[acyl-carrier protein] <=> But-2-enoyl-[acyl-carrier protein]. (3R)-3-Hydroxybutanoyl-[acyl-carrier protein] <=> But-2-enoyl-[acyl-carrier protein] + H2O (R04428, EC 4.2.1.59). Catalysed by 3-hydroxyacyl-[acyl-carrier protein] dehydratase / trans-2-decenoyl-[acyl-carrier protein] isomerase: fabA (U0358_06915); 3-hydroxyacyl-[acyl-carrier-protein] dehydratase: fabZ (U0358_05755).
4. But-2-enoyl-[acyl-carrier protein] <=> Butyryl-[acp]. Butyryl-[acp] + NAD+ <=> But-2-enoyl-[acyl-carrier protein] + NADH + H+ (R04429, EC 1.3.1.9). Catalysed by enoyl-[acyl-carrier protein] reductase / trans-2-enoyl-CoA reductase (NAD+): fabV (U0358_04615).
5. Butyryl-[acp] + Malonyl-[acyl-carrier protein] => 3-Oxohexanoyl-[acp]. Butyryl-[acp] + Malonyl-[acyl-carrier protein] <=> 3-Oxohexanoyl-[acp] + CO2 + Acyl-carrier protein (R04952, EC 2.3.1.41). Catalysed by 3-oxoacyl-[acyl-carrier-protein] synthase I: fabB.
6. 3-Oxohexanoyl-[acp] <=> (3R)-3-Hydroxyhexanoyl-[acyl-carrier protein]. (3R)-3-Hydroxyhexanoyl-[acyl-carrier protein] + NADP+ <=> 3-Oxohexanoyl-[acp] + NADPH + H+ (R04953, EC 1.1.1.100). Catalysed by 3-oxoacyl-[acyl-carrier protein] reductase: U0358_05595, fabG.
7. (3R)-3-Hydroxyhexanoyl-[acyl-carrier protein] <=> trans-Hex-2-enoyl-[acp]. (3R)-3-Hydroxyhexanoyl-[acyl-carrier protein] <=> trans-Hex-2-enoyl-[acp] + H2O (R04954, EC 4.2.1.59). Catalysed by 3-hydroxyacyl-[acyl-carrier protein] dehydratase / trans-2-decenoyl-[acyl-carrier protein] isomerase: fabA; 3-hydroxyacyl-[acyl-carrier-protein] dehydratase: fabZ.
8. trans-Hex-2-enoyl-[acp] <=> Hexanoyl-[acp]. Hexanoyl-[acp] + NAD+ <=> trans-Hex-2-enoyl-[acp] + NADH + H+ (R04955, EC 1.3.1.9). Catalysed by enoyl-[acyl-carrier protein] reductase / trans-2-enoyl-CoA reductase (NAD+): fabV.
9. Hexanoyl-[acp] + Malonyl-[acyl-carrier protein] => 3-Oxooctanoyl-[acp]. Hexanoyl-[acp] + Malonyl-[acyl-carrier protein] <=> 3-Oxooctanoyl-[acp] + CO2 + Acyl-carrier protein (R04957, EC 2.3.1.41). Catalysed by 3-oxoacyl-[acyl-carrier-protein] synthase I: fabB.
10. 3-Oxooctanoyl-[acp] <=> (3R)-3-Hydroxyoctanoyl-[acyl-carrier protein]. (3R)-3-Hydroxyoctanoyl-[acyl-carrier protein] + NADP+ <=> 3-Oxooctanoyl-[acp] + NADPH + H+ (R04536, EC 1.1.1.100). Catalysed by 3-oxoacyl-[acyl-carrier protein] reductase: U0358_05595, fabG.
11. (3R)-3-Hydroxyoctanoyl-[acyl-carrier protein] <=> trans-Oct-2-enoyl-[acp]. (3R)-3-Hydroxyoctanoyl-[acyl-carrier protein] <=> trans-Oct-2-enoyl-[acp] + H2O (R04537, EC 4.2.1.59). Catalysed by 3-hydroxyacyl-[acyl-carrier protein] dehydratase / trans-2-decenoyl-[acyl-carrier protein] isomerase: fabA; 3-hydroxyacyl-[acyl-carrier-protein] dehydratase: fabZ.
12. trans-Oct-2-enoyl-[acp] <=> Octanoyl-[acp]. Octanoyl-[acp] + NAD+ <=> trans-Oct-2-enoyl-[acp] + NADH + H+ (R04958, EC 1.3.1.9). Catalysed by enoyl-[acyl-carrier protein] reductase / trans-2-enoyl-CoA reductase (NAD+): fabV.
13. Octanoyl-[acp] + Malonyl-[acyl-carrier protein] => 3-Oxodecanoyl-[acp]. Octanoyl-[acp] + Malonyl-[acyl-carrier protein] <=> 3-Oxodecanoyl-[acp] + CO2 + Acyl-carrier protein (R04960, EC 2.3.1.41). Catalysed by 3-oxoacyl-[acyl-carrier-protein] synthase I: fabB.
14. 3-Oxodecanoyl-[acp] <=> (3R)-3-Hydroxydecanoyl-[acyl-carrier protein]. (3R)-3-Hydroxydecanoyl-[acyl-carrier protein] + NADP+ <=> 3-Oxodecanoyl-[acp] + NADPH (R04534, EC 1.1.1.100). Catalysed by 3-oxoacyl-[acyl-carrier protein] reductase: U0358_05595, fabG.
15. (3R)-3-Hydroxydecanoyl-[acyl-carrier protein] <=> trans-Dec-2-enoyl-[acp]. (3R)-3-Hydroxydecanoyl-[acyl-carrier protein] <=> trans-Dec-2-enoyl-[acp] + H2O (R04535, EC 4.2.1.59). Catalysed by 3-hydroxyacyl-[acyl-carrier protein] dehydratase / trans-2-decenoyl-[acyl-carrier protein] isomerase: fabA; 3-hydroxyacyl-[acyl-carrier-protein] dehydratase: fabZ.
16. trans-Dec-2-enoyl-[acp] <=> Decanoyl-[acp]. Decanoyl-[acp] + NAD+ <=> trans-Dec-2-enoyl-[acp] + NADH + H+ (R04961, EC 1.3.1.9). Catalysed by enoyl-[acyl-carrier protein] reductase / trans-2-enoyl-CoA reductase (NAD+): fabV.
17. Decanoyl-[acp] + Malonyl-[acyl-carrier protein] => 3-Oxododecanoyl-[acp]. Decanoyl-[acp] + Malonyl-[acyl-carrier protein] <=> 3-Oxododecanoyl-[acp] + CO2 + Acyl-carrier protein (R04963, EC 2.3.1.41). Catalysed by 3-oxoacyl-[acyl-carrier-protein] synthase I: fabB.
18. 3-Oxododecanoyl-[acp] <=> (3R)-3-Hydroxydodecanoyl-[acyl-carrier protein]. (3R)-3-Hydroxydodecanoyl-[acyl-carrier protein] + NADP+ <=> 3-Oxododecanoyl-[acp] + NADPH + H+ (R04964, EC 1.1.1.100). Catalysed by 3-oxoacyl-[acyl-carrier protein] reductase: U0358_05595, fabG.
19. (3R)-3-Hydroxydodecanoyl-[acyl-carrier protein] <=> trans-Dodec-2-enoyl-[acp]. (3R)-3-Hydroxydodecanoyl-[acyl-carrier protein] <=> trans-Dodec-2-enoyl-[acp] + H2O (R04965, EC 4.2.1.59). Catalysed by 3-hydroxyacyl-[acyl-carrier protein] dehydratase / trans-2-decenoyl-[acyl-carrier protein] isomerase: fabA; 3-hydroxyacyl-[acyl-carrier-protein] dehydratase: fabZ.
20. trans-Dodec-2-enoyl-[acp] <=> Dodecanoyl-[acyl-carrier protein]. Dodecanoyl-[acyl-carrier protein] + NAD+ <=> trans-Dodec-2-enoyl-[acp] + NADH + H+ (R04724, EC 1.3.1.9). Catalysed by enoyl-[acyl-carrier protein] reductase / trans-2-enoyl-CoA reductase (NAD+): fabV.
21. Dodecanoyl-[acyl-carrier protein] + Malonyl-[acyl-carrier protein] => 3-Oxotetradecanoyl-[acp]. Dodecanoyl-[acyl-carrier protein] + Malonyl-[acyl-carrier protein] <=> 3-Oxotetradecanoyl-[acp] + CO2 + Acyl-carrier protein (R04726, EC 2.3.1.41). Catalysed by 3-oxoacyl-[acyl-carrier-protein] synthase I: fabB.
22. 3-Oxotetradecanoyl-[acp] <=> (3R)-3-Hydroxytetradecanoyl-[acyl-carrier protein]. (3R)-3-Hydroxytetradecanoyl-[acyl-carrier protein] + NADP+ <=> 3-Oxotetradecanoyl-[acp] + NADPH + H+ (R04566, EC 1.1.1.100). Catalysed by 3-oxoacyl-[acyl-carrier protein] reductase: U0358_05595, fabG.
23. (3R)-3-Hydroxytetradecanoyl-[acyl-carrier protein] <=> trans-Tetradec-2-enoyl-[acp]. (3R)-3-Hydroxytetradecanoyl-[acyl-carrier protein] <=> trans-Tetradec-2-enoyl-[acp] + H2O (R04568, EC 4.2.1.59). Catalysed by 3-hydroxyacyl-[acyl-carrier protein] dehydratase / trans-2-decenoyl-[acyl-carrier protein] isomerase: fabA; 3-hydroxyacyl-[acyl-carrier-protein] dehydratase: fabZ.
24. trans-Tetradec-2-enoyl-[acp] <=> Tetradecanoyl-[acp]. Tetradecanoyl-[acp] + NAD+ <=> trans-Tetradec-2-enoyl-[acp] + NADH + H+ (R04966, EC 1.3.1.9). Catalysed by enoyl-[acyl-carrier protein] reductase / trans-2-enoyl-CoA reductase (NAD+): fabV.
25. Tetradecanoyl-[acp] + Malonyl-[acyl-carrier protein] => 3-Oxohexadecanoyl-[acp]. Tetradecanoyl-[acp] + Malonyl-[acyl-carrier protein] <=> 3-Oxohexadecanoyl-[acp] + CO2 + Acyl-carrier protein (R04968, EC 2.3.1.41). Catalysed by 3-oxoacyl-[acyl-carrier-protein] synthase I: fabB.
26. 3-Oxohexadecanoyl-[acp] <=> (3R)-3-Hydroxypalmitoyl-[acyl-carrier protein]. (3R)-3-Hydroxypalmitoyl-[acyl-carrier protein] + NADP+ <=> 3-Oxohexadecanoyl-[acp] + NADPH + H+ (R04543, EC 1.1.1.100). Catalysed by 3-oxoacyl-[acyl-carrier protein] reductase: U0358_05595, fabG.
27. (3R)-3-Hydroxypalmitoyl-[acyl-carrier protein] <=> trans-Hexadec-2-enoyl-[acp]. (3R)-3-Hydroxypalmitoyl-[acyl-carrier protein] <=> trans-Hexadec-2-enoyl-[acp] + H2O (R04544, EC 4.2.1.59). Catalysed by 3-hydroxyacyl-[acyl-carrier protein] dehydratase / trans-2-decenoyl-[acyl-carrier protein] isomerase: fabA; 3-hydroxyacyl-[acyl-carrier-protein] dehydratase: fabZ.
28. trans-Hexadec-2-enoyl-[acp] <=> Hexadecanoyl-[acp]. Hexadecanoyl-[acp] + NAD+ <=> trans-Hexadec-2-enoyl-[acp] + NADH + H+ (R04969, EC 1.3.1.9). Catalysed by enoyl-[acyl-carrier protein] reductase / trans-2-enoyl-CoA reductase (NAD+): fabV.

[Fatty acid biosynthesis, initiation (module M00082, complete in this genome)]
1. Acetyl-CoA <=> Malonyl-CoA. ATP + Acetyl-CoA + HCO3- <=> ADP + Orthophosphate + Malonyl-CoA (R00742, EC 6.4.1.2). Catalysed by acetyl-CoA carboxylase, biotin carboxylase subunit: accC (U0358_11765); acetyl-CoA carboxylase carboxyl transferase subunit alpha: accA (U0358_08630); acetyl-CoA carboxylase carboxyl transferase subunit beta: accD (U0358_04790); acetyl-CoA carboxylase biotin carboxyl carrier protein: accB (U0358_11760).
2. Malonyl-CoA => Malonyl-[acyl-carrier protein]. Malonyl-CoA + Acyl-carrier protein <=> CoA + Malonyl-[acyl-carrier protein] (R01626, EC 2.3.1.39). Catalysed by [acyl-carrier-protein] S-malonyltransferase: fabD (U0358_07175).
3. From the substrate of step 1: Acetyl-CoA => Acetyl-[acyl-carrier protein]. Reaction R01624. No gene is listed for this step.
4. Acetyl-[acyl-carrier protein] + Malonyl-[acyl-carrier protein] => Acetoacetyl-[acp]. Reaction R04355 (fabB), as in step 1 of module M00083.
Alternative to steps 3-4: Acetyl-CoA + Malonyl-[acyl-carrier protein] => Acetoacetyl-[acp]. Acetyl-CoA + Malonyl-[acyl-carrier protein] <=> Acetoacetyl-[acp] + CoA + CO2 (R10707, EC 2.3.1.180). Catalysed by 3-oxoacyl-[acyl-carrier-protein] synthase III: U0358_07180, U0358_09540.

[Further reactions]
Hexadecanoic acid => Palmitoyl-CoA. ATP + Hexadecanoic acid + CoA <=> AMP + Palmitoyl-CoA + Diphosphate (R01280, EC 6.2.1.3). Catalysed by long-chain-fatty-acid---CoA ligase: fadD (U0358_09360).
Acyl-[acyl-carrier protein] + Malonyl-[acyl-carrier protein] => 3-Oxoacyl-[acyl-carrier protein]. Acyl-[acyl-carrier protein] + Malonyl-[acyl-carrier protein] <=> 3-Oxoacyl-[acyl-carrier protein] + CO2 + Acyl-carrier protein (R02768, EC 2.3.1.41). Catalysed by 3-oxoacyl-[acyl-carrier-protein] synthase I: fabB.
3-Oxoacyl-[acyl-carrier protein] <=> (3R)-3-Hydroxyacyl-[acyl-carrier protein]. (3R)-3-Hydroxyacyl-[acyl-carrier protein] + NADP+ <=> 3-Oxoacyl-[acyl-carrier protein] + NADPH + H+ (R02767, EC 1.1.1.100). Catalysed by 3-oxoacyl-[acyl-carrier protein] reductase: U0358_05595, fabG.
(3R)-3-Hydroxyacyl-[acyl-carrier protein] <=> trans-2,3-Dehydroacyl-[acyl-carrier protein]. (3R)-3-Hydroxyacyl-[acyl-carrier protein] <=> trans-2,3-Dehydroacyl-[acyl-carrier protein] + H2O (R10208, EC 4.2.1.59). Catalysed by 3-hydroxyacyl-[acyl-carrier protein] dehydratase / trans-2-decenoyl-[acyl-carrier protein] isomerase: fabA; 3-hydroxyacyl-[acyl-carrier-protein] dehydratase: fabZ.
trans-2,3-Dehydroacyl-[acyl-carrier protein] <=> Acyl-[acyl-carrier protein]. Acyl-[acyl-carrier protein] + NAD+ <=> trans-2,3-Dehydroacyl-[acyl-carrier protein] + NADH + H+ (R01403, EC 1.3.1.9). Catalysed by enoyl-[acyl-carrier protein] reductase / trans-2-enoyl-CoA reductase (NAD+): fabV.
Hexadecanoyl-[acp] + Malonyl-[acyl-carrier protein] => 3-Oxostearoyl-[acp]. Hexadecanoyl-[acp] + Malonyl-[acyl-carrier protein] <=> 3-Oxostearoyl-[acp] + Acyl-carrier protein + CO2 (R07762, EC 2.3.1.41). Catalysed by 3-oxoacyl-[acyl-carrier-protein] synthase I: fabB.
3-Oxostearoyl-[acp] <=> (3R)-3-Hydroxyoctadecanoyl-[acyl-carrier protein]. 3-Oxostearoyl-[acp] + NADPH + H+ <=> (3R)-3-Hydroxyoctadecanoyl-[acyl-carrier protein] + NADP+ (R07763, EC 1.1.1.100). Catalysed by 3-oxoacyl-[acyl-carrier protein] reductase: U0358_05595, fabG.
(3R)-3-Hydroxyoctadecanoyl-[acyl-carrier protein] <=> (2E)-Octadecenoyl-[acp]. (3R)-3-Hydroxyoctadecanoyl-[acyl-carrier protein] <=> (2E)-Octadecenoyl-[acp] + H2O (R07764, EC 2.3.1.-, 4.2.1.-). Catalysed by 3-hydroxyacyl-[acyl-carrier-protein] dehydratase: fabZ.
trans-Dec-2-enoyl-[acp] <=> cis-Dec-3-enoyl-[acp] (R07639, EC 5.3.3.14). Catalysed by 3-hydroxyacyl-[acyl-carrier protein] dehydratase / trans-2-decenoyl-[acyl-carrier protein] isomerase: fabA.
Long-chain fatty acid => Long-chain acyl-CoA. ATP + Long-chain fatty acid + CoA <=> AMP + Diphosphate + Long-chain acyl-CoA (R00390, EC 6.2.1.3). Catalysed by long-chain-fatty-acid---CoA ligase: fadD.

[Other genes on the map]
acpP (U0358_07165): (GenBank) acyl carrier protein [K02078]

[Modules complete in this genome]
beta-Oxidation, acyl-CoA synthesis (M00086)
Fatty acid biosynthesis, initiation (M00082)
Fatty acid biosynthesis, elongation (M00083)
